One subsystem of 2016_01_18_meoh_models (marichards/methanococcus), a genome-scale metabolic model of an organism or community that the file does not name: 13 reactions and 14 genes.

1. UDP-N-acetyl-D-glucosamine:NAD+ 6-oxidoreductase, EC 1.1.1.136
   H2O + 2 NAD + UDP-N-acetylglucosamine <=> 3 H+ + 2 NADH + UDP-N-acetyl-D-glucosaminouronate  (cytosol)
   Genes: mmp0353

2. UDP-GlcNAcA:NAD+ oxidoreductase
   NAD + UDP-N-acetyl-D-glucosaminouronate <=> NADH + H2 + UDP-2-acetamido-2-deoxy-3-oxo-glucuronate[c0]  (cytosol)
   Genes: mmp0352

3. UDP-GlcNAC(3keto)A aminase
   L-Glutamate + UDP-2-acetamido-2-deoxy-3-oxo-glucuronate[c0] <=> 2-Oxoglutarate + UDP-2-acetamido-3-amino-2,3-dideoxy-glucuronate[c0]  (cytosol)
   Genes: mmp0351

4. UDP-GlcNAc(3NH2)A N-acetylase
   Acetyl-CoA + UDP-2-acetamido-3-amino-2,3-dideoxy-glucuronate[c0] <=> H+ + CoA + UDP-2,3-diacetamido-2,3-dideoxy-glucuronate[c0]  (cytosol)
   Genes: mmp0350

5. UDP-GlcNAc(3NAc)A epimerase
   UDP-2,3-diacetamido-2,3-dideoxy-glucuronate[c0] <=> UDP-2,3-diacetamido-2,3-dideoxy-mannuronate[c0]  (cytosol)
   Genes: mmp0357

6. UDP-ManNAcA aminotransferase
   H2O + L-Glutamine + UDP-2,3-diacetamido-2,3-dideoxy-mannuronate[c0] <=> L-Glutamate + UDP-3-acetamido-2,3-diaminomannuronate[c0]  (cytosol)
   Genes: mmp1081 and mmp1082 and mmp1083

7. ManNAc3NAmA glycosyltransferase
   UDP-3-acetamido-2,3-diaminomannuronate[c0] + Lipid_disaccharide[c0] <=> Lipid_trisaccharide[c0]  (cytosol)
   Genes: mmp1080

8. NDP-2-acetamino-2,4-dideoxy-5-O-methyl-hexos-5-ulo-1,5-pyranose glycosyltransferase
   NDP-2-acetamino-2,4-dideoxy-5-O-methyl-hexos-5-ulo-1,5-pyranose[c0] + Lipid_trisaccharide[c0] <=> Lipid_tetrasaccharide[c0]  (cytosol)
   Genes: mmp1088

9. Tetrasaccharide oligosaccharyltransferase
   L-Threonine + Lipid_tetrasaccharide[c0] <=> Lipid tetrasaccharide Thr[c0]  (cytosol)
   Genes: mmp1084

10. GlcNAc3NAcA glycosyltransferase
   UDP-2,3-diacetamido-2,3-dideoxy-glucuronate[c0] + Lipid_monosaccharide[c0] <=> Lipid_disaccharide[c0]  (cytosol)
   Genes: mmp1079

11. NDP-2-acetamino-2,4-dideoxy-5-O-methyl-hexos-5-ulo-1,5-pyranose methyltransferase
   NDP-2-acetamino-2,4-dideoxy-5-O-methyl-hexos-5-ulo-1,5-pyranose[c0] <=> NDP-(5S)-2-acetamido-2,4-dideoxy-5-O-methyl-alpha-L-erythro-hexos-5-ulo-1,5-pyranose[c0]  (cytosol)
   Genes: mmp1085

12. Tetrasaccharide oligosaccharyltransferase
   Lipid tetrasaccharide Thr[e0] + Flagellin[e0] <=> Archaellin[e0]  (extracellular space)
   Genes: mmp1424

13. GalNAc glycosyltransferase
   UDP-N-acetyl-D-galactosamine + Membrane_lipid[c0] <=> Lipid_monosaccharide[c0]  (cytosol)

Genes: mmp0353, mmp0352, mmp0351, mmp0350, mmp0357, mmp1081, mmp1082, mmp1083, mmp1085, mmp1084, mmp1079, mmp1080, mmp1088, mmp1424

Subsystem: Archaellin Synthesis